PlantCoreMetabolism v2.0.0 (sshameer/DielLeafModeling): adenosinenucleotidesless thanigreater thandenovoless than/igreater thanbiosynthesis
Organism: an organism or community that the file does not name
7 reactions.

- 0.35 aATP + 0.65 H+ + 0.65 ATP + AMP <-> ADP + aADP in the cytoplasm. ADENYL-KIN-RXN:Adenylate kinase (EC 2.7.4.3), no gene assigned.
- 0.1 aATP + AMP + 0.9 ATP + 0.3 H+ <-> 0.4 aADP + 1.6 ADP in the plastid. ADENYL-KIN-RXN:Adenylate kinase (EC 2.7.4.3), no gene assigned.
- 0.8 ADP + Reduced thioredoxin + 0.2 aADP + 0.01 H+ -> Oxidized thioredoxin + 0.79 dADP + H2O + 0.21 dADP in the plastid. ADPREDUCT-RXN:NIL (EC 1.17.4.1), no gene assigned.
- 0.1 aATP + 0.79 dADP + 0.9 ATP + 0.21 dADP + 0.1 H+ -> 0.21 dATP + 0.79 dATP + 0.8 ADP + 0.2 aADP in the plastid. DADPKIN-RXN:NIL (EC 2.7.4.6), no gene assigned.
- 0.1 aATP + 0.9 ATP + AMP + 0.3 H+ <-> 0.4 aADP + 1.6 ADP in the mitochondrion. ADENYL-KIN-RXN:Adenylate kinase (EC 2.7.4.3), no gene assigned.
- 0.1 aGTP + IMP + L-ASPARTATE + 0.9 GTP -> Adenylosuccinate + 0.2 GDP + 1.3 H+ + Pi + 0.8 aGDP in the plastid. ADENYLOSUCCINATE-SYNTHASE-RXN:adenylosuccinate synthetase (EC 6.3.4.4), no gene assigned.
- Adenylosuccinate -> AMP + Fumarate in the plastid. AMPSYN-RXN:Adenylosuccinate lyase (EC 4.3.2.2), no gene assigned.